A KEGG organism pathway
Organism: Marinobacterium sp. LSUCC0821 (Prokaryotes > Bacteria > other Gammaproteobacteria > Marinobacterium)
Genes are placed on KEGG's reference pathway by orthology. The organism may not use every step.
Only part of this genome's gene assignments is listed here. (part 1 of 6)

[Reaction sequence 1]
1. Acetyl-[acyl-carrier protein] + Malonyl-[acyl-carrier protein] <=> Acetoacetyl-[acp]. Acetyl-[acyl-carrier protein] + Malonyl-[acyl-carrier protein] <=> Acetoacetyl-[acp] + CO2 + Acyl-carrier protein (R04355, EC 2.3.1.179, 2.3.1.41). Catalysed by 3-oxoacyl-[acyl-carrier-protein] synthase I: fabB (HH196_07185); 3-oxoacyl-[acyl-carrier-protein] synthase II: fabF (HH196_05415).
2. Acetoacetyl-[acp] <=> (3R)-3-Hydroxybutanoyl-[acyl-carrier protein]. (3R)-3-Hydroxybutanoyl-[acyl-carrier protein] + NADP+ <=> Acetoacetyl-[acp] + NADPH + H+ (R04533, EC 1.1.1.100). Catalysed by 3-oxoacyl-[acyl-carrier protein] reductase: HH196_01280, HH196_02410, fabG (HH196_05425).
3. (3R)-3-Hydroxybutanoyl-[acyl-carrier protein] <=> But-2-enoyl-[acyl-carrier protein]. (3R)-3-Hydroxybutanoyl-[acyl-carrier protein] <=> But-2-enoyl-[acyl-carrier protein] + H2O (R04428, EC 4.2.1.59). Catalysed by 3-hydroxyacyl-[acyl-carrier protein] dehydratase / trans-2-decenoyl-[acyl-carrier protein] isomerase: fabA (HH196_07180); 3-hydroxyacyl-[acyl-carrier-protein] dehydratase: fabZ (HH196_11215).
4. But-2-enoyl-[acyl-carrier protein] <=> Butyryl-[acp]. Butyryl-[acp] + NAD+ <=> But-2-enoyl-[acyl-carrier protein] + NADH + H+ (R04429, EC 1.3.1.9). Catalysed by enoyl-[acyl-carrier protein] reductase / trans-2-enoyl-CoA reductase (NAD+): HH196_01685.
5. Butyryl-[acp] + Malonyl-[acyl-carrier protein] <=> 3-Oxohexanoyl-[acp]. Butyryl-[acp] + Malonyl-[acyl-carrier protein] <=> 3-Oxohexanoyl-[acp] + CO2 + Acyl-carrier protein (R04952, EC 2.3.1.179, 2.3.1.41). Catalysed by 3-oxoacyl-[acyl-carrier-protein] synthase I: fabB; 3-oxoacyl-[acyl-carrier-protein] synthase II: fabF.
6. 3-Oxohexanoyl-[acp] <=> (3R)-3-Hydroxyhexanoyl-[acyl-carrier protein]. (3R)-3-Hydroxyhexanoyl-[acyl-carrier protein] + NADP+ <=> 3-Oxohexanoyl-[acp] + NADPH + H+ (R04953, EC 1.1.1.100). Catalysed by 3-oxoacyl-[acyl-carrier protein] reductase: HH196_01280, HH196_02410, fabG.
7. (3R)-3-Hydroxyhexanoyl-[acyl-carrier protein] <=> trans-Hex-2-enoyl-[acp]. (3R)-3-Hydroxyhexanoyl-[acyl-carrier protein] <=> trans-Hex-2-enoyl-[acp] + H2O (R04954, EC 4.2.1.59). Catalysed by 3-hydroxyacyl-[acyl-carrier protein] dehydratase / trans-2-decenoyl-[acyl-carrier protein] isomerase: fabA; 3-hydroxyacyl-[acyl-carrier-protein] dehydratase: fabZ.
8. trans-Hex-2-enoyl-[acp] <=> Hexanoyl-[acp]. Hexanoyl-[acp] + NAD+ <=> trans-Hex-2-enoyl-[acp] + NADH + H+ (R04955, EC 1.3.1.9). Catalysed by enoyl-[acyl-carrier protein] reductase / trans-2-enoyl-CoA reductase (NAD+): HH196_01685.
9. Hexanoyl-[acp] + Malonyl-[acyl-carrier protein] <=> 3-Oxooctanoyl-[acp]. Hexanoyl-[acp] + Malonyl-[acyl-carrier protein] <=> 3-Oxooctanoyl-[acp] + CO2 + Acyl-carrier protein (R04957, EC 2.3.1.179, 2.3.1.41). Catalysed by 3-oxoacyl-[acyl-carrier-protein] synthase I: fabB; 3-oxoacyl-[acyl-carrier-protein] synthase II: fabF.
10. 3-Oxooctanoyl-[acp] <=> (3R)-3-Hydroxyoctanoyl-[acyl-carrier protein]. (3R)-3-Hydroxyoctanoyl-[acyl-carrier protein] + NADP+ <=> 3-Oxooctanoyl-[acp] + NADPH + H+ (R04536, EC 1.1.1.100). Catalysed by 3-oxoacyl-[acyl-carrier protein] reductase: HH196_01280, HH196_02410, fabG.
11. (3R)-3-Hydroxyoctanoyl-[acyl-carrier protein] <=> trans-Oct-2-enoyl-[acp]. (3R)-3-Hydroxyoctanoyl-[acyl-carrier protein] <=> trans-Oct-2-enoyl-[acp] + H2O (R04537, EC 4.2.1.59). Catalysed by 3-hydroxyacyl-[acyl-carrier protein] dehydratase / trans-2-decenoyl-[acyl-carrier protein] isomerase: fabA; 3-hydroxyacyl-[acyl-carrier-protein] dehydratase: fabZ.
12. trans-Oct-2-enoyl-[acp] <=> Octanoyl-[acp]. Octanoyl-[acp] + NAD+ <=> trans-Oct-2-enoyl-[acp] + NADH + H+ (R04958, EC 1.3.1.9). Catalysed by enoyl-[acyl-carrier protein] reductase / trans-2-enoyl-CoA reductase (NAD+): HH196_01685.
13. Octanoyl-[acp] + Malonyl-[acyl-carrier protein] <=> 3-Oxodecanoyl-[acp]. Octanoyl-[acp] + Malonyl-[acyl-carrier protein] <=> 3-Oxodecanoyl-[acp] + CO2 + Acyl-carrier protein (R04960, EC 2.3.1.179, 2.3.1.41). Catalysed by 3-oxoacyl-[acyl-carrier-protein] synthase I: fabB; 3-oxoacyl-[acyl-carrier-protein] synthase II: fabF.
14. 3-Oxodecanoyl-[acp] <=> (3R)-3-Hydroxydecanoyl-[acyl-carrier protein]. (3R)-3-Hydroxydecanoyl-[acyl-carrier protein] + NADP+ <=> 3-Oxodecanoyl-[acp] + NADPH (R04534, EC 1.1.1.100). Catalysed by 3-oxoacyl-[acyl-carrier protein] reductase: HH196_01280, HH196_02410, fabG.
15. (3R)-3-Hydroxydecanoyl-[acyl-carrier protein] <=> trans-Dec-2-enoyl-[acp]. (3R)-3-Hydroxydecanoyl-[acyl-carrier protein] <=> trans-Dec-2-enoyl-[acp] + H2O (R04535, EC 4.2.1.59). Catalysed by 3-hydroxyacyl-[acyl-carrier protein] dehydratase / trans-2-decenoyl-[acyl-carrier protein] isomerase: fabA; 3-hydroxyacyl-[acyl-carrier-protein] dehydratase: fabZ.
16. trans-Dec-2-enoyl-[acp] <=> Decanoyl-[acp]. Decanoyl-[acp] + NAD+ <=> trans-Dec-2-enoyl-[acp] + NADH + H+ (R04961, EC 1.3.1.9). Catalysed by enoyl-[acyl-carrier protein] reductase / trans-2-enoyl-CoA reductase (NAD+): HH196_01685.
17. Decanoyl-[acp] + Malonyl-[acyl-carrier protein] <=> 3-Oxododecanoyl-[acp]. Decanoyl-[acp] + Malonyl-[acyl-carrier protein] <=> 3-Oxododecanoyl-[acp] + CO2 + Acyl-carrier protein (R04963, EC 2.3.1.179, 2.3.1.41). Catalysed by 3-oxoacyl-[acyl-carrier-protein] synthase I: fabB; 3-oxoacyl-[acyl-carrier-protein] synthase II: fabF.
18. 3-Oxododecanoyl-[acp] <=> (3R)-3-Hydroxydodecanoyl-[acyl-carrier protein]. (3R)-3-Hydroxydodecanoyl-[acyl-carrier protein] + NADP+ <=> 3-Oxododecanoyl-[acp] + NADPH + H+ (R04964, EC 1.1.1.100). Catalysed by 3-oxoacyl-[acyl-carrier protein] reductase: HH196_01280, HH196_02410, fabG.
19. (3R)-3-Hydroxydodecanoyl-[acyl-carrier protein] <=> trans-Dodec-2-enoyl-[acp]. (3R)-3-Hydroxydodecanoyl-[acyl-carrier protein] <=> trans-Dodec-2-enoyl-[acp] + H2O (R04965, EC 4.2.1.59). Catalysed by 3-hydroxyacyl-[acyl-carrier protein] dehydratase / trans-2-decenoyl-[acyl-carrier protein] isomerase: fabA; 3-hydroxyacyl-[acyl-carrier-protein] dehydratase: fabZ.
20. trans-Dodec-2-enoyl-[acp] <=> Dodecanoyl-[acyl-carrier protein]. Dodecanoyl-[acyl-carrier protein] + NAD+ <=> trans-Dodec-2-enoyl-[acp] + NADH + H+ (R04724, EC 1.3.1.9). Catalysed by enoyl-[acyl-carrier protein] reductase / trans-2-enoyl-CoA reductase (NAD+): HH196_01685.
21. Dodecanoyl-[acyl-carrier protein] + Malonyl-[acyl-carrier protein] <=> 3-Oxotetradecanoyl-[acp]. Dodecanoyl-[acyl-carrier protein] + Malonyl-[acyl-carrier protein] <=> 3-Oxotetradecanoyl-[acp] + CO2 + Acyl-carrier protein (R04726, EC 2.3.1.179, 2.3.1.41). Catalysed by 3-oxoacyl-[acyl-carrier-protein] synthase I: fabB; 3-oxoacyl-[acyl-carrier-protein] synthase II: fabF.
22. 3-Oxotetradecanoyl-[acp] <=> (3R)-3-Hydroxytetradecanoyl-[acyl-carrier protein]. (3R)-3-Hydroxytetradecanoyl-[acyl-carrier protein] + NADP+ <=> 3-Oxotetradecanoyl-[acp] + NADPH + H+ (R04566, EC 1.1.1.100). Catalysed by 3-oxoacyl-[acyl-carrier protein] reductase: HH196_01280, HH196_02410, fabG.
23. (3R)-3-Hydroxytetradecanoyl-[acyl-carrier protein] <=> trans-Tetradec-2-enoyl-[acp]. (3R)-3-Hydroxytetradecanoyl-[acyl-carrier protein] <=> trans-Tetradec-2-enoyl-[acp] + H2O (R04568, EC 4.2.1.59). Catalysed by 3-hydroxyacyl-[acyl-carrier protein] dehydratase / trans-2-decenoyl-[acyl-carrier protein] isomerase: fabA; 3-hydroxyacyl-[acyl-carrier-protein] dehydratase: fabZ.
24. trans-Tetradec-2-enoyl-[acp] <=> Tetradecanoyl-[acp]. Tetradecanoyl-[acp] + NAD+ <=> trans-Tetradec-2-enoyl-[acp] + NADH + H+ (R04966, EC 1.3.1.9). Catalysed by enoyl-[acyl-carrier protein] reductase / trans-2-enoyl-CoA reductase (NAD+): HH196_01685.
25. Tetradecanoyl-[acp] + Malonyl-[acyl-carrier protein] <=> 3-Oxohexadecanoyl-[acp]. Tetradecanoyl-[acp] + Malonyl-[acyl-carrier protein] <=> 3-Oxohexadecanoyl-[acp] + CO2 + Acyl-carrier protein (R04968, EC 2.3.1.179, 2.3.1.41). Catalysed by 3-oxoacyl-[acyl-carrier-protein] synthase I: fabB; 3-oxoacyl-[acyl-carrier-protein] synthase II: fabF.
26. 3-Oxohexadecanoyl-[acp] <=> (3R)-3-Hydroxypalmitoyl-[acyl-carrier protein]. (3R)-3-Hydroxypalmitoyl-[acyl-carrier protein] + NADP+ <=> 3-Oxohexadecanoyl-[acp] + NADPH + H+ (R04543, EC 1.1.1.100). Catalysed by 3-oxoacyl-[acyl-carrier protein] reductase: HH196_01280, HH196_02410, fabG.
27. (3R)-3-Hydroxypalmitoyl-[acyl-carrier protein] <=> trans-Hexadec-2-enoyl-[acp]. (3R)-3-Hydroxypalmitoyl-[acyl-carrier protein] <=> trans-Hexadec-2-enoyl-[acp] + H2O (R04544, EC 4.2.1.59). Catalysed by 3-hydroxyacyl-[acyl-carrier protein] dehydratase / trans-2-decenoyl-[acyl-carrier protein] isomerase: fabA; 3-hydroxyacyl-[acyl-carrier-protein] dehydratase: fabZ.
28. trans-Hexadec-2-enoyl-[acp] <=> Hexadecanoyl-[acp]. Hexadecanoyl-[acp] + NAD+ <=> trans-Hexadec-2-enoyl-[acp] + NADH + H+ (R04969, EC 1.3.1.9). Catalysed by enoyl-[acyl-carrier protein] reductase / trans-2-enoyl-CoA reductase (NAD+): HH196_01685.

[Reaction sequence 2]
1. CO2 + D-Ribulose 1,5-bisphosphate <=> 3-Phospho-D-glycerate. D-Ribulose 1,5-bisphosphate + CO2 + H2O <=> 2 3-Phospho-D-glycerate (R00024, EC 4.1.1.39). Catalysed by ribulose-bisphosphate carboxylase large chain: HH196_04095.
2. 3-Phospho-D-glycerate <=> 3-Phospho-D-glyceroyl phosphate. ATP + 3-Phospho-D-glycerate <=> ADP + 3-Phospho-D-glyceroyl phosphate (R01512, EC 2.7.2.3). Catalysed by phosphoglycerate kinase: HH196_09690.
3. 3-Phospho-D-glyceroyl phosphate <=> D-Glyceraldehyde 3-phosphate. D-Glyceraldehyde 3-phosphate + Orthophosphate + NAD+ <=> 3-Phospho-D-glyceroyl phosphate + NADH + H+ (R01061, EC 1.2.1.12). Catalysed by glyceraldehyde 3-phosphate dehydrogenase (phosphorylating): HH196_03945, gap (HH196_04950).
4. D-Glyceraldehyde 3-phosphate <=> Glycerone phosphate (R01015, EC 5.3.1.1). Catalysed by triosephosphate isomerase (TIM): HH196_04695.
5. D-Glyceraldehyde 3-phosphate + Glycerone phosphate <=> D-Fructose 1,6-bisphosphate. D-Fructose 1,6-bisphosphate <=> Glycerone phosphate + D-Glyceraldehyde 3-phosphate (R01068, EC 4.1.2.13). Catalysed by fructose-bisphosphate aldolase, class II: HH196_04055, HH196_09695.
6. D-Fructose 1,6-bisphosphate <=> D-Fructose 6-phosphate. D-Fructose 1,6-bisphosphate + H2O <=> D-Fructose 6-phosphate + Orthophosphate (R00762, EC 3.1.3.11). Catalysed by fructose-1,6-bisphosphatase I / sedoheptulose-1,7-bisphosphatase: HH196_04075; fructose-1,6-bisphosphatase I: HH196_01015.
7. D-Fructose 6-phosphate + D-Glyceraldehyde 3-phosphate <=> D-Erythrose 4-phosphate + D-Xylulose 5-phosphate (R01067, EC 2.2.1.1). Catalysed by transketolase: tkt (HH196_04065), tkt (HH196_09680).
8. D-Erythrose 4-phosphate + Glycerone phosphate <=> Sedoheptulose 1,7-bisphosphate. Sedoheptulose 1,7-bisphosphate <=> Glycerone phosphate + D-Erythrose 4-phosphate (R01829, EC 4.1.2.13). Catalysed by fructose-bisphosphate aldolase, class II: HH196_04055, HH196_09695.
9. From the product of step 7: D-Erythrose 4-phosphate + D-Fructose 6-phosphate <=> Sedoheptulose 7-phosphate + D-Glyceraldehyde 3-phosphate. Sedoheptulose 7-phosphate + D-Glyceraldehyde 3-phosphate <=> D-Erythrose 4-phosphate + D-Fructose 6-phosphate (R08575, EC 2.2.1.2). Catalysed by transaldolase: tal (HH196_05365).
10. From the product of step 8: Sedoheptulose 1,7-bisphosphate <=> Sedoheptulose 7-phosphate. Sedoheptulose 1,7-bisphosphate + H2O <=> Sedoheptulose 7-phosphate + Orthophosphate (R01845, EC 3.1.3.11, 3.1.3.37). Catalysed by fructose-1,6-bisphosphatase I / sedoheptulose-1,7-bisphosphatase: HH196_04075.
11. Sedoheptulose 7-phosphate + D-Glyceraldehyde 3-phosphate <=> D-Ribose 5-phosphate + D-Xylulose 5-phosphate (R01641, EC 2.2.1.1). Catalysed by transketolase: tkt.
12. D-Ribose 5-phosphate <=> D-Ribulose 5-phosphate (R01056, EC 5.3.1.6). Catalysed by ribose 5-phosphate isomerase A: rpiA (HH196_08075).
13. From the product of step 11: D-Xylulose 5-phosphate <=> D-Ribulose 5-phosphate. D-Ribulose 5-phosphate <=> D-Xylulose 5-phosphate (R01529, EC 5.1.3.1). Catalysed by ribulose-phosphate 3-epimerase: rpe (HH196_06610).
14. D-Ribulose 5-phosphate <=> D-Ribulose 1,5-bisphosphate. ATP + D-Ribulose 5-phosphate <=> ADP + D-Ribulose 1,5-bisphosphate (R01523, EC 2.7.1.19). Catalysed by phosphoribulokinase: HH196_04070.

[Reaction sequence 3]
1. 5-Phospho-alpha-D-ribose 1-diphosphate + L-Glutamine <=> 5-Phosphoribosylamine. 5-Phosphoribosylamine + Diphosphate + L-Glutamate <=> L-Glutamine + 5-Phospho-alpha-D-ribose 1-diphosphate + H2O (R01072, EC 2.4.2.14). Catalysed by amidophosphoribosyltransferase: purF (HH196_04180).
2. 5-Phosphoribosylamine <=> 5'-Phosphoribosylglycinamide. ATP + 5-Phosphoribosylamine + Glycine <=> ADP + Orthophosphate + 5'-Phosphoribosylglycinamide (R04144, EC 6.3.4.13). Catalysed by phosphoribosylamine---glycine ligase: purD (HH196_00955).
3. 5'-Phosphoribosylglycinamide <=> 5'-Phosphoribosyl-N-formylglycinamide. 10-Formyltetrahydrofolate + 5'-Phosphoribosylglycinamide <=> Tetrahydrofolate + 5'-Phosphoribosyl-N-formylglycinamide (R04325, EC 2.1.2.2). Catalysed by phosphoribosylglycinamide formyltransferase 1: purN (HH196_04865). Alternatively: Formate + ATP + 5'-Phosphoribosylglycinamide <=> ADP + Orthophosphate + 5'-Phosphoribosyl-N-formylglycinamide (R06974, EC 6.3.1.21). Catalysed by phosphoribosylglycinamide formyltransferase 2: purT (HH196_08695).
4. 5'-Phosphoribosyl-N-formylglycinamide <=> 2-(Formamido)-N1-(5'-phosphoribosyl)acetamidine. ATP + 5'-Phosphoribosyl-N-formylglycinamide + L-Glutamine + H2O <=> ADP + Orthophosphate + 2-(Formamido)-N1-(5'-phosphoribosyl)acetamidine + L-Glutamate (R04463, EC 6.3.5.3). Catalysed by phosphoribosylformylglycinamidine synthase: purL (HH196_06320).
5. 2-(Formamido)-N1-(5'-phosphoribosyl)acetamidine <=> Aminoimidazole ribotide. ATP + 2-(Formamido)-N1-(5'-phosphoribosyl)acetamidine <=> ADP + Orthophosphate + Aminoimidazole ribotide (R04208, EC 6.3.3.1). Catalysed by phosphoribosylformylglycinamidine cyclo-ligase: purM (HH196_04860).
6. Aminoimidazole ribotide <=> 5-Carboxyamino-1-(5-phospho-D-ribosyl)imidazole. ATP + Aminoimidazole ribotide + HCO3- <=> ADP + Orthophosphate + 5-Carboxyamino-1-(5-phospho-D-ribosyl)imidazole (R07404, EC 6.3.4.18). Catalysed by 5-(carboxyamino)imidazole ribonucleotide synthase: purK (HH196_03165).
7. 5-Carboxyamino-1-(5-phospho-D-ribosyl)imidazole <=> 1-(5-Phospho-D-ribosyl)-5-amino-4-imidazolecarboxylate (R07405, EC 5.4.99.18). Catalysed by 5-(carboxyamino)imidazole ribonucleotide mutase: purE (HH196_03160).
8. 1-(5-Phospho-D-ribosyl)-5-amino-4-imidazolecarboxylate <=> 1-(5'-Phosphoribosyl)-5-amino-4-(N-succinocarboxamide)-imidazole. ATP + 1-(5-Phospho-D-ribosyl)-5-amino-4-imidazolecarboxylate + L-Aspartate <=> ADP + Orthophosphate + 1-(5'-Phosphoribosyl)-5-amino-4-(N-succinocarboxamide)-imidazole (R04591, EC 6.3.2.6). Catalysed by phosphoribosylaminoimidazole-succinocarboxamide synthase: purC (HH196_05620).
9. 1-(5'-Phosphoribosyl)-5-amino-4-(N-succinocarboxamide)-imidazole <=> 1-(5'-Phosphoribosyl)-5-amino-4-imidazolecarboxamide. 1-(5'-Phosphoribosyl)-5-amino-4-(N-succinocarboxamide)-imidazole <=> Fumarate + 1-(5'-Phosphoribosyl)-5-amino-4-imidazolecarboxamide (R04559, EC 4.3.2.2). Catalysed by adenylosuccinate lyase: purB (HH196_03815).
10. 1-(5'-Phosphoribosyl)-5-amino-4-imidazolecarboxamide <=> 1-(5'-Phosphoribosyl)-5-formamido-4-imidazolecarboxamide. 10-Formyltetrahydrofolate + 1-(5'-Phosphoribosyl)-5-amino-4-imidazolecarboxamide <=> Tetrahydrofolate + 1-(5'-Phosphoribosyl)-5-formamido-4-imidazolecarboxamide (R04560, EC 2.1.2.3). Catalysed by phosphoribosylaminoimidazolecarboxamide formyltransferase / IMP cyclohydrolase: purH (HH196_00960).
11. 1-(5'-Phosphoribosyl)-5-formamido-4-imidazolecarboxamide <=> IMP. IMP + H2O <=> 1-(5'-Phosphoribosyl)-5-formamido-4-imidazolecarboxamide (R01127, EC 3.5.4.10). Catalysed by phosphoribosylaminoimidazolecarboxamide formyltransferase / IMP cyclohydrolase: purH.

[Reaction sequence 4]
1. beta-D-Glucose 6-phosphate <=> D-Glucono-1,5-lactone 6-phosphate. beta-D-Glucose 6-phosphate + NADP+ <=> D-Glucono-1,5-lactone 6-phosphate + NADPH + H+ (R02736, EC 1.1.1.363, 1.1.1.49). Catalysed by glucose-6-phosphate 1-dehydrogenase: zwf (HH196_04775). Alternatively: beta-D-Glucose 6-phosphate + NAD+ <=> D-Glucono-1,5-lactone 6-phosphate + NADH + H+ (R10907, EC 1.1.1.363). Catalysed by glucose-6-phosphate 1-dehydrogenase: zwf.
2. D-Glucono-1,5-lactone 6-phosphate <=> 6-Phospho-D-gluconate. D-Glucono-1,5-lactone 6-phosphate + H2O <=> 6-Phospho-D-gluconate (R02035, EC 3.1.1.31). Catalysed by 6-phosphogluconolactonase: pgl (HH196_04770).
3. 6-Phospho-D-gluconate <=> D-Ribulose 5-phosphate. 6-Phospho-D-gluconate + NADP+ <=> D-Ribulose 5-phosphate + CO2 + NADPH + H+ (R01528, EC 1.1.1.44). Catalysed by 6-phosphogluconate dehydrogenase: gndA (HH196_06350). Alternatively: 6-Phospho-D-gluconate + NAD+ <=> D-Ribulose 5-phosphate + CO2 + NADH + H+ (R10221, EC 1.1.1.343). Catalysed by 6-phosphogluconate dehydrogenase: gndA.
4. D-Ribulose 5-phosphate <=> D-Xylulose 5-phosphate. Reaction R01529 (rpe), as in step 13 of reaction sequence 2.
5. From the product of step 3: D-Ribulose 5-phosphate <=> D-Ribose 5-phosphate. Reaction R01056 (rpiA), as in step 12 of reaction sequence 2.
6. D-Ribose 5-phosphate + D-Xylulose 5-phosphate <=> Sedoheptulose 7-phosphate + D-Glyceraldehyde 3-phosphate. Reaction R01641 (tkt), as in step 11 of reaction sequence 2.
7. Sedoheptulose 7-phosphate + D-Glyceraldehyde 3-phosphate <=> D-Erythrose 4-phosphate + D-Fructose 6-phosphate. Reaction R08575 (tal), as in step 9 of reaction sequence 2.
8. D-Erythrose 4-phosphate + D-Xylulose 5-phosphate <=> D-Fructose 6-phosphate + D-Glyceraldehyde 3-phosphate. Reaction R01067 (tkt), as in step 7 of reaction sequence 2.
9. D-Fructose 6-phosphate <=> alpha-D-Glucose 6-phosphate. alpha-D-Glucose 6-phosphate <=> D-Fructose 6-phosphate (R13199, EC 5.3.1.9). Catalysed by glucose-6-phosphate isomerase: pgi (HH196_04980), pgi (HH196_06985).
10. alpha-D-Glucose 6-phosphate <=> beta-D-Glucose 6-phosphate (R02739, EC 5.3.1.9). Catalysed by glucose-6-phosphate isomerase: pgi.

[Reaction sequence 5]
1. Acetyl-CoA + Oxaloacetate <=> Citrate. Citrate + CoA <=> Acetyl-CoA + H2O + Oxaloacetate (R00351, EC 2.3.3.1, 2.3.3.5). Catalysed by citrate synthase: gltA (HH196_05045); 2-methylcitrate synthase: prpC (HH196_01620).
2. Citrate <=> Isocitrate. Citrate <=> cis-Aconitate + H2O (R01325, EC 4.2.1.3). Catalysed by aconitate hydratase 2 / 2-methylisocitrate dehydratase: acnB (HH196_03690). Then: Isocitrate <=> cis-Aconitate + H2O (R01900, EC 4.2.1.3). Catalysed by aconitate hydratase 2 / 2-methylisocitrate dehydratase: acnB. Alternatively: Citrate <=> Isocitrate (R01324, EC 4.2.1.3). Catalysed by aconitate hydratase 2 / 2-methylisocitrate dehydratase: acnB.
3. Isocitrate <=> 2-Oxoglutarate. Isocitrate + NADP+ <=> Oxalosuccinate + NADPH + H+ (R01899, EC 1.1.1.42). Catalysed by isocitrate dehydrogenase: HH196_05120. Then: Oxalosuccinate <=> 2-Oxoglutarate + CO2 (R00268, EC 1.1.1.42). Catalysed by isocitrate dehydrogenase: HH196_05120. Alternatively: Isocitrate + NADP+ <=> 2-Oxoglutarate + CO2 + NADPH + H+ (R00267, EC 1.1.1.42). Catalysed by isocitrate dehydrogenase: HH196_05120.
4. 2-Oxoglutarate + Enzyme N6-(lipoyl)lysine => [Dihydrolipoyllysine-residue succinyltransferase] S-succinyldihydrolipoyllysine. 2-Oxoglutarate + Thiamin diphosphate <=> 3-Carboxy-1-hydroxypropyl-ThPP + CO2 (R00621, EC 1.2.4.2). Catalysed by 2-oxoglutarate dehydrogenase E1 component: HH196_05015. Then: 3-Carboxy-1-hydroxypropyl-ThPP + Enzyme N6-(lipoyl)lysine <=> [Dihydrolipoyllysine-residue succinyltransferase] S-succinyldihydrolipoyllysine + Thiamin diphosphate (R03316, EC 1.2.4.2). Catalysed by 2-oxoglutarate dehydrogenase E1 component: HH196_05015. Alternatively: 2-Oxoglutarate + Enzyme N6-(lipoyl)lysine <=> [Dihydrolipoyllysine-residue succinyltransferase] S-succinyldihydrolipoyllysine + CO2 (R01700, EC 1.2.4.2). Catalysed by 2-oxoglutarate dehydrogenase E1 component: HH196_05015.
5. [Dihydrolipoyllysine-residue succinyltransferase] S-succinyldihydrolipoyllysine => Succinyl-CoA + Enzyme N6-(dihydrolipoyl)lysine. Succinyl-CoA + Enzyme N6-(dihydrolipoyl)lysine <=> CoA + [Dihydrolipoyllysine-residue succinyltransferase] S-succinyldihydrolipoyllysine (R02570, EC 2.3.1.61). Catalysed by 2-oxoglutarate dehydrogenase E2 component (dihydrolipoamide succinyltransferase): odhB (HH196_05010).
6. Enzyme N6-(dihydrolipoyl)lysine <=> Enzyme N6-(lipoyl)lysine. Enzyme N6-(dihydrolipoyl)lysine + NAD+ <=> Enzyme N6-(lipoyl)lysine + NADH + H+ (R07618, EC 1.8.1.4). Catalysed by dihydrolipoyl dehydrogenase: lpdA (HH196_05005).
7. Succinyl-CoA <=> Succinate. ATP + Succinate + CoA <=> ADP + Orthophosphate + Succinyl-CoA (R00405, EC 6.2.1.5). Catalysed by succinyl-CoA synthetase alpha subunit: sucD (HH196_04995); succinyl-CoA synthetase beta subunit: sucC (HH196_05000).
8. Succinate <=> Fumarate. Quinone + Succinate <=> Hydroquinone + Fumarate (R02164, EC 1.3.5.1). Catalysed by succinate dehydrogenase flavoprotein subunit: HH196_05030; succinate dehydrogenase iron-sulfur subunit: HH196_05025; succinate dehydrogenase cytochrome b subunit: sdhC (HH196_05040); succinate dehydrogenase membrane anchor subunit: sdhD (HH196_05035).
9. Fumarate <=> (S)-Malate. (S)-Malate <=> Fumarate + H2O (R01082, EC 4.2.1.2). Catalysed by fumarate hydratase, class I: HH196_01340.
10. (S)-Malate <=> Oxaloacetate. (S)-Malate + Quinone <=> Oxaloacetate + Hydroquinone (R00361, EC 1.1.5.4). Catalysed by malate dehydrogenase (quinone): mqo (HH196_02565).

[Reaction sequence 6]
1. Pyruvate <=> (S)-2-Acetolactate. (S)-2-Acetolactate + CO2 <=> 2 Pyruvate (R00226, EC 2.2.1.6). Catalysed by acetolactate synthase I/II/III large subunit: HH196_11455; acetolactate synthase I/III small subunit: ilvN (HH196_11460).
2. (S)-2-Acetolactate <=> 3-Hydroxy-3-methyl-2-oxobutanoic acid (R05071, EC 1.1.1.86). Catalysed by ketol-acid reductoisomerase: ilvC (HH196_11500).
3. 3-Hydroxy-3-methyl-2-oxobutanoic acid => (R)-2,3-Dihydroxy-3-methylbutanoate. (R)-2,3-Dihydroxy-3-methylbutanoate + NADP+ <=> 3-Hydroxy-3-methyl-2-oxobutanoic acid + NADPH + H+ (R04440, EC 1.1.1.86). Catalysed by ketol-acid reductoisomerase: ilvC.
* Alternative to steps 2-3: (S)-2-Acetolactate => (R)-2,3-Dihydroxy-3-methylbutanoate. (R)-2,3-Dihydroxy-3-methylbutanoate + NADP+ <=> (S)-2-Acetolactate + NADPH + H+ (R04439, EC 1.1.1.86). Catalysed by ketol-acid reductoisomerase: ilvC.
4. (R)-2,3-Dihydroxy-3-methylbutanoate <=> 3-Methyl-2-oxobutanoic acid. (R)-2,3-Dihydroxy-3-methylbutanoate <=> 3-Methyl-2-oxobutanoic acid + H2O (R04441, EC 4.2.1.9). Catalysed by dihydroxy-acid dehydratase: ilvD (HH196_09420).
5. 3-Methyl-2-oxobutanoic acid <=> L-Valine. L-Valine + 2-Oxoglutarate <=> 3-Methyl-2-oxobutanoic acid + L-Glutamate (R01214, EC 2.6.1.42). Catalysed by branched-chain amino acid aminotransferase: HH196_09490.
6. New starting compound: 2-Oxobutanoate <=> (S)-2-Aceto-2-hydroxybutanoate. Pyruvate + 2-Oxobutanoate <=> (S)-2-Aceto-2-hydroxybutanoate + CO2 (R08648, EC 2.2.1.6). Catalysed by acetolactate synthase I/II/III large subunit: HH196_11455; acetolactate synthase I/III small subunit: ilvN.
7. (S)-2-Aceto-2-hydroxybutanoate <=> (R)-3-Hydroxy-3-methyl-2-oxopentanoate (R05069, EC 1.1.1.86). Catalysed by ketol-acid reductoisomerase: ilvC.
8. (R)-3-Hydroxy-3-methyl-2-oxopentanoate => (R)-2,3-Dihydroxy-3-methylpentanoate. (R)-2,3-Dihydroxy-3-methylpentanoate + NADP+ <=> (R)-3-Hydroxy-3-methyl-2-oxopentanoate + NADPH + H+ (R05068, EC 1.1.1.86). Catalysed by ketol-acid reductoisomerase: ilvC.
9. (R)-2,3-Dihydroxy-3-methylpentanoate <=> (S)-3-Methyl-2-oxopentanoic acid. (R)-2,3-Dihydroxy-3-methylpentanoate <=> (S)-3-Methyl-2-oxopentanoic acid + H2O (R05070, EC 4.2.1.9). Catalysed by dihydroxy-acid dehydratase: ilvD.
10. (S)-3-Methyl-2-oxopentanoic acid <=> L-Isoleucine. L-Isoleucine + 2-Oxoglutarate <=> (S)-3-Methyl-2-oxopentanoic acid + L-Glutamate (R02199, EC 2.6.1.42). Catalysed by branched-chain amino acid aminotransferase: HH196_09490.

[Reaction sequence 7]
1. alpha-D-Glucose <=> alpha-D-Glucose 6-phosphate. ATP + alpha-D-Glucose <=> ADP + alpha-D-Glucose 6-phosphate (R01786, EC 2.7.1.2). Catalysed by glucokinase: HH196_04940.
2. alpha-D-Glucose 6-phosphate <=> D-Fructose 6-phosphate. Reaction R13199 (pgi), as in step 9 of reaction sequence 4.
3. D-Fructose 6-phosphate <=> D-Fructose 1,6-bisphosphate. ATP + D-Fructose 6-phosphate <=> ADP + D-Fructose 1,6-bisphosphate (R00756, EC 2.7.1.11). Catalysed by 6-phosphofructokinase 1: pfkA (HH196_09380).
4. D-Fructose 1,6-bisphosphate <=> Glycerone phosphate + D-Glyceraldehyde 3-phosphate. Reaction R01068 (HH196_04055, HH196_09695), as in step 5 of reaction sequence 2.
5. Glycerone phosphate <=> D-Glyceraldehyde 3-phosphate. Reaction R01015 (HH196_04695), as in step 4 of reaction sequence 2.
6. D-Glyceraldehyde 3-phosphate <=> 3-Phospho-D-glyceroyl phosphate. Reaction R01061 (HH196_03945, gap), as in step 3 of reaction sequence 2.
7. 3-Phospho-D-glyceroyl phosphate <=> 3-Phospho-D-glycerate. Reaction R01512 (HH196_09690), as in step 2 of reaction sequence 2.
8. 3-Phospho-D-glycerate <=> 2-Phospho-D-glycerate. 2-Phospho-D-glycerate <=> 3-Phospho-D-glycerate (R01518, EC 5.4.2.12). Catalysed by 2,3-bisphosphoglycerate-independent phosphoglycerate mutase: HH196_08760.
9. 2-Phospho-D-glycerate <=> Phosphoenolpyruvate. 2-Phospho-D-glycerate <=> Phosphoenolpyruvate + H2O (R00658, EC 4.2.1.11). Catalysed by enolase 1/2/3: eno (HH196_11255).
10. Phosphoenolpyruvate <=> Pyruvate. ATP + Pyruvate <=> ADP + Phosphoenolpyruvate (R00200, EC 2.7.1.40). Catalysed by pyruvate kinase: pyk (HH196_04955).

[Reaction sequence 8]
1. L-Aspartate <=> 4-Phospho-L-aspartate. ATP + L-Aspartate <=> ADP + 4-Phospho-L-aspartate (R00480, EC 2.7.2.4). Catalysed by aspartate kinase: HH196_11325.
2. 4-Phospho-L-aspartate <=> L-Aspartate 4-semialdehyde. L-Aspartate 4-semialdehyde + Orthophosphate + NADP+ <=> 4-Phospho-L-aspartate + NADPH + H+ (R02291, EC 1.2.1.11). Catalysed by aspartate-semialdehyde dehydrogenase: asd (HH196_04235).
3. L-Aspartate 4-semialdehyde <=> (2S,4S)-4-Hydroxy-2,3,4,5-tetrahydrodipicolinate. L-Aspartate 4-semialdehyde + Pyruvate <=> (2S,4S)-4-Hydroxy-2,3,4,5-tetrahydrodipicolinate + H2O (R10147, EC 4.3.3.7). Catalysed by 4-hydroxy-tetrahydrodipicolinate synthase: HH196_05630.
4. (2S,4S)-4-Hydroxy-2,3,4,5-tetrahydrodipicolinate <=> 2,3,4,5-Tetrahydrodipicolinate. 2,3,4,5-Tetrahydrodipicolinate + NAD+ + H2O <=> (2S,4S)-4-Hydroxy-2,3,4,5-tetrahydrodipicolinate + NADH + H+ (R04198, EC 1.17.1.8). Catalysed by 4-hydroxy-tetrahydrodipicolinate reductase: dapB (HH196_10445). Alternatively: 2,3,4,5-Tetrahydrodipicolinate + NADP+ + H2O <=> (2S,4S)-4-Hydroxy-2,3,4,5-tetrahydrodipicolinate + NADPH + H+ (R04199, EC 1.17.1.8). Catalysed by 4-hydroxy-tetrahydrodipicolinate reductase: dapB.
5. 2,3,4,5-Tetrahydrodipicolinate <=> N-Succinyl-2-L-amino-6-oxoheptanedioate. Succinyl-CoA + 2,3,4,5-Tetrahydrodipicolinate + H2O <=> CoA + N-Succinyl-2-L-amino-6-oxoheptanedioate (R04365, EC 2.3.1.117). Catalysed by 2,3,4,5-tetrahydropyridine-2,6-dicarboxylate N-succinyltransferase: dapD (HH196_00425).
6. N-Succinyl-2-L-amino-6-oxoheptanedioate <=> N-Succinyl-LL-2,6-diaminoheptanedioate. N-Succinyl-LL-2,6-diaminoheptanedioate + 2-Oxoglutarate <=> N-Succinyl-2-L-amino-6-oxoheptanedioate + L-Glutamate (R04475, EC 2.6.1.17). Catalysed by acetylornithine/N-succinyldiaminopimelate aminotransferase: HH196_01430; N-succinyldiaminopimelate aminotransferase: dapC (HH196_00435).
7. N-Succinyl-LL-2,6-diaminoheptanedioate <=> LL-2,6-Diaminoheptanedioate. N-Succinyl-LL-2,6-diaminoheptanedioate + H2O <=> Succinate + LL-2,6-Diaminoheptanedioate (R02734, EC 3.5.1.18). Catalysed by succinyl-diaminopimelate desuccinylase: dapE (HH196_00420).
8. LL-2,6-Diaminoheptanedioate <=> meso-2,6-Diaminoheptanedioate (R02735, EC 5.1.1.7). Catalysed by diaminopimelate epimerase: dapF (HH196_09560).
9. meso-2,6-Diaminoheptanedioate <=> L-Lysine. meso-2,6-Diaminoheptanedioate <=> L-Lysine + CO2 (R00451, EC 4.1.1.20). Catalysed by diaminopimelate decarboxylase: lysA (HH196_09555).

[Reaction sequence 9]
1. L-Glutamate <=> L-Glutamyl-tRNA(Glu). tRNA(Glu) + L-Glutamate + ATP <=> L-Glutamyl-tRNA(Glu) + Diphosphate + AMP (R05578, EC 6.1.1.17). Catalysed by glutamyl-tRNA synthetase: HH196_05275.
2. L-Glutamyl-tRNA(Glu) <=> (S)-4-Amino-5-oxopentanoate. L-Glutamyl-tRNA(Glu) + NADPH + H+ <=> (S)-4-Amino-5-oxopentanoate + tRNA(Glu) + NADP+ (R04109, EC 1.2.1.70). Catalysed by glutamyl-tRNA reductase: HH196_00295.
3. (S)-4-Amino-5-oxopentanoate <=> 5-Aminolevulinate. 5-Aminolevulinate <=> (S)-4-Amino-5-oxopentanoate (R02272, EC 5.4.3.8). Catalysed by glutamate-1-semialdehyde 2,1-aminomutase: hemL (HH196_07635).
4. 5-Aminolevulinate <=> Porphobilinogen. 2 5-Aminolevulinate <=> Porphobilinogen + 2 H2O (R00036, EC 4.2.1.24). Catalysed by porphobilinogen synthase: hemB (HH196_08680).
5. Porphobilinogen <=> Hydroxymethylbilane. 4 Porphobilinogen + H2O <=> Hydroxymethylbilane + 4 Ammonia (R00084, EC 2.5.1.61). Catalysed by hydroxymethylbilane synthase: hemC (HH196_07935).
6. Hydroxymethylbilane <=> Uroporphyrinogen III. Hydroxymethylbilane <=> Uroporphyrinogen III + H2O (R03165, EC 4.2.1.75). Catalysed by uroporphyrinogen-III synthase: HH196_07940.
7. Uroporphyrinogen III <=> Coproporphyrinogen III. Uroporphyrinogen III <=> Coproporphyrinogen III + 4 CO2 (R03197, EC 4.1.1.37). Catalysed by uroporphyrinogen decarboxylase: hemE (HH196_09925).

Name of this pathway: Metabolic pathways - Marinobacterium sp. LSUCC0821
KEGG pathway marl01100
Class: Pathway map
